# Cardiolipin Biosynthesis CL(15:0/15:0/15:0/27:1(9Z)) (PW011385)

Organism: Saccharomyces cerevisiae S288C
Source: YMDB

## Proteins
Probable 1-acyl-sn-glycerol-3-phosphate acyltransferase (SLC1, YDL052C, P33333); Glycerol-3-phosphate O-acyltransferase 1 (GPT1, YBL011W, P32784); Glycerol-3-phosphate O-acyltransferase 2 (GPT2, YKR067W, P36148); Lysophospholipid acyltransferase (ALE1, YOR175C, Q08548); CDP-diacylglycerol--glycerol-3-phosphate 3-phosphatidyltransferase (PGS1, YCL004W, P25578); Phosphatidate cytidylyltransferase (CDS1, YBR029C, P38221); Cardiolipin synthase (CRD1, YDL142C, Q07560); Lipase 5 (TGL5, YOR081C, Q12043); Lipase 4 (TGL4, YKR089C, P36165); Phosphatidylglycerophosphatase GEP4, mitochondrial (GEP4, YHR100C, P38812); Taz1p (N1NWI7); Cld1p (N1P9W4); Mitochondrial distribution and morphology protein 35 (MDM35, YKL053C-A, O60200); Mitochondrial distribution and morphology protein 10 (MDM10, YAL010C, P18409); Maintenance of mitochondrial morphology protein 1 (MMM1, YLL006W, P41800); Mitochondrial distribution and morphology protein 34 (MDM34, YGL219C, P53083); Phosphatidate cytidylyltransferase, mitochondrial (TAM41, YGR046W, P53230); Protein UPS1, mitochondrial (UPS1, YLR193C, Q05776); Lysophosphatidic acid:oleoyl-CoA acyltransferase 1 (LOA1, YPR139C, Q06508); Mitochondrial distribution and morphology protein 12 (MDM12, YOL009C, Q92328)

## Metabolites
Coenzyme A; Glycerol 3-phosphate; Pyrophosphate; LPA(16:0/0:0); Cytidine triphosphate; Palmityl-CoA; Dihydroxyacetone phosphate; Cytidine monophosphate; NADPH; NADP; hexadec-2-enoyl-CoA; palmitoyl-CoA; hydron; water; phosphate; PA(16:0/16:1(9Z)); CL(15:0/15:0/15:0/27:1(9Z)); 1-MLCL(0:0/15:0/15:0/15:0); 2-MLCL(15:0/15:0/15:0/0:0); CDP-DG(15:0/15:0); CDP-DG(15:0/27:1(9Z)); PA(15:0/15:0); PGP(15:0/15:0); PG(15:0/15:0); Glycerone phosphate

## Reactions of these enzymes among the pathway's metabolites
1. PA(15:0/15:0) + Hydrogen Ion + Cytidine triphosphate => Pyrophosphate + CDP-DG(15:0/15:0); enzyme: Phosphatidate cytidylyltransferase (CDS1), Phosphatidate cytidylyltransferase, mitochondrial (TAM41)
2. CDP-DG(15:0/15:0) + Glycerol 3-phosphate => PGP(15:0/15:0) + Hydrogen Ion + Cytidine monophosphate; enzyme: CDP-diacylglycerol--glycerol-3-phosphate 3-phosphatidyltransferase (PGS1)
3. PGP(15:0/15:0) + Water => Phosphate + PG(15:0/15:0); enzyme: Phosphatidylglycerophosphatase GEP4, mitochondrial (GEP4)
4. PG(15:0/15:0) + CDP-DG(15:0/27:1(9Z)) => Cytidine monophosphate + Hydrogen Ion + CL(15:0/15:0/15:0/27:1(9Z)); enzyme: Cardiolipin synthase (CRD1)
5. CL(15:0/15:0/15:0/27:1(9Z)) => 1-MLCL(0:0/15:0/15:0/15:0); enzyme: Cld1p (N1P9W4)
6. 2-MLCL(15:0/15:0/15:0/0:0) => CL(15:0/15:0/15:0/27:1(9Z)); enzyme: Taz1p (N1NWI7)